# Cardiolipin Biosynthesis CL(i-14:0/i-15:0/i-22:0/a-21:0) (SMP0062923, PW063882)

Organism: Homo sapiens
Category: Disease

## Description
Cardiolipin (CL) is an important component of the inner mitochondrial membrane where it constitutes about 20% of the total lipid composition. It is essential for the optimal function of numerous enzymes that are involved in mitochondrial energy metabolism. (Wikipedia) Cardiolipin biosynthesis occurs mainly in the mitochondria, but there also exists an alternative synthesis route for CDP-diacylglycerol that takes place in the endoplasmic reticulum. This second route may supplement this pathway. All membrane-localized enzymes are coloured dark green in the image. First, dihydroxyacetone phosphate (or glycerone phosphate) from glycolysis is used by the cytosolic enzyme glycerol-3-phosphate dehydrogenase [NAD(+)] to synthesize sn-glycerol 3-phosphate. Second, the mitochondrial outer membrane enzyme glycerol-3-phosphate acyltransferase esterifies an acyl-group to the sn-1 position of sn-glycerol 3-phosphate to form 1-acyl-sn-glycerol 3-phosphate (lysophosphatidic acid or LPA). Third, the enzyme 1-acyl-sn-glycerol-3-phosphate acyltransferase converts LPA into phosphatidic acid (PA or 1,2-diacyl-sn-glycerol 3-phosphate) by esterifying an acyl-group to the sn-2 position of the glycerol backbone. PA is then transferred to the inner mitochondrial membrane to continue cardiolipin synthesis. Fourth, magnesium-dependent phosphatidate cytidylyltransferase catalyzes the conversion of PA into CDP-diacylglycerol. Fifth, CDP-diacylglycerol--glycerol-3-phosphate 3-phosphatidyltransferase synthesizes phosphatidylglycerophosphate (PGP). Sixth, phosphatidylglycerophosphatase and protein-tyrosine phosphatase dephosphorylates PGP to form phosphatidylglycerol (PG). Last, cardiolipin synthase catalyzes the synthesis of cardiolipin by transferring a phosphatidyl group from a second CDP-diacylglycerol to PG. It requires a divalent metal cation cofactor. Newly synthesized cardiolipins undergo remodeling, a process carried out by the enzyme tafazzin. A mutated tafazzin gene disrupts this post-synthetic remodeling and causes Barth syndrome (BTHS), an X-linked human disease (PMID: 16973164). BTHS patients seem to lack acyl specificity and consequently, many potential cardiolipin species can exist (PMID: 16226238).

## Proteins
Phosphatidate cytidylyltransferase 2 (CDS2, O95674); Cardiolipin synthase (CRLS1, Q9UJA2); CDP-diacylglycerol--glycerol-3-phosphate 3-phosphatidyltransferase, mitochondrial (PGS1, Q32NB8); Glycerol-3-phosphate acyltransferase 1, mitochondrial (GPAM, Q9HCL2); Glycerol-3-phosphate dehydrogenase [NAD(+)], cytoplasmic (GPD1, P21695); Phosphatidylglycerophosphatase and protein-tyrosine phosphatase 1 (PTPMT1, Q8WUK0); 1-acyl-sn-glycerol-3-phosphate acyltransferase epsilon (AGPAT5, Q9NUQ2)

## Metabolites
CDP-DG(i-14:0/i-15:0); CDP-DG(i-22:0/a-21:0); CL(i-14:0/i-15:0/i-22:0/a-21:0); Coenzyme A; Cytidine monophosphate; Cytidine triphosphate; Dihydroxyacetone phosphate; Glycerol 3-phosphate; Hydrogen Ion; Isopentadecanoyl-CoA; Isotetradecanoyl-CoA; LPA(i-14:0/0:0); NAD; NADH; PA(i-14:0/i-15:0); PG(i-14:0/i-15:0); PGP(i-14:0/i-15:0); Phosphate; Pyrophosphate; Water

## Reactions and transport
1. NADH + Dihydroxyacetone phosphate + Hydrogen Ion => NAD + Glycerol 3-phosphate; catalysed by Glycerol-3-phosphate dehydrogenase [NAD(+)], cytoplasmic (GPD1)
2. Isotetradecanoyl-CoA + Glycerol 3-phosphate => Coenzyme A + LPA(i-14:0/0:0); catalysed by Glycerol-3-phosphate acyltransferase 1, mitochondrial (GPAM)
3. LPA(i-14:0/0:0) + Isopentadecanoyl-CoA => Coenzyme A + PA(i-14:0/i-15:0); catalysed by 1-acyl-sn-glycerol-3-phosphate acyltransferase epsilon (AGPAT5)
4. Cytidine triphosphate + PA(i-14:0/i-15:0) => CDP-DG(i-14:0/i-15:0) + Pyrophosphate; catalysed by Phosphatidate cytidylyltransferase 2 (CDS2); EC 2.7.7.41
5. CDP-DG(i-14:0/i-15:0) + Glycerol 3-phosphate => PGP(i-14:0/i-15:0) + Cytidine monophosphate; catalysed by CDP-diacylglycerol--glycerol-3-phosphate 3-phosphatidyltransferase, mitochondrial (PGS1); EC 2.7.8.5
6. PGP(i-14:0/i-15:0) + Water => PG(i-14:0/i-15:0) + Phosphate; catalysed by Phosphatidylglycerophosphatase and protein-tyrosine phosphatase 1 (PTPMT1)
7. PG(i-14:0/i-15:0) + CDP-DG(i-22:0/a-21:0) => Cytidine monophosphate + CL(i-14:0/i-15:0/i-22:0/a-21:0); catalysed by Cardiolipin synthase (CRLS1)

## Linked pathways
Glycolysis via Dihydroxyacetone phosphate

## References
PMID 16678169, PMID 21173190, PMID 22409430, PMID 18238778, PMID 16460752, PMID 24549054, PMID 7772607, PMID 14702039, PMID 17974005